One subsystem of Path2Models BMID000000141033, a genome-scale metabolic model of Pyrococcus horikoshii (strain ATCC 700860 / DSM 12428 / JCM 9974 / NBRC 100139 / OT-3): 10 reactions and 11 genes.
The model assigns no subsystems; reactions are grouped by the KEGG pathway of their KEGG reaction, so a group may be only a fragment of its pathway. Arrows are two-way because the pipeline did not curate directions.

- H(+) + CoA + (3S)-3-hydroxy-3-methylglutaryl-CoA(5-) <-> acetoacetyl-CoA(4-) + H2O + acetyl-CoA(4-) in the intracellular. acetyl-CoA:acetoacetyl-CoA C-acetyltransferase (thioester-hydrolysing, carboxymethyl-forming) (EC 2.3.3.10, 4.1.3.5), encoded by PH_RS03170. KEGG R01978.
- CoA + acetoacetyl-CoA(4-) <-> 2 acetyl-CoA(4-) in the intracellular. Acetyl-CoA:acetyl-CoA C-acetyltransferase (EC 2.3.1.16, 2.3.1.9), encoded by PH_RS03165. KEGG R00238.
- H(+) + (R)-5-phosphonatomevalonate(3-) + ADP <-> ATP + (R)-mevalonate in the intracellular. ATP:(R)-mevalonate 5-phosphotransferase (EC 2.7.1.36), encoded by PH_RS07680 or MetaCyc_GJWR_1626_MONOMER. KEGG R02245.
- 2 H(+) + (3S)-3-hydroxy-3-methylglutaryl-CoA(5-) + 2 NADPH <-> CoA + (R)-mevalonate + 2 NADP(+) in the intracellular. (R)-Mevalonate:NADP+ oxidoreductase (CoA acylating) (EC 1.1.1.34), encoded by hmgA or MetaCyc_GJWR_1802_MONOMER. KEGG R02082.
- 2 H(+) + 2 NADH(2-) + (3S)-3-hydroxy-3-methylglutaryl-CoA(5-) <-> CoA + (R)-mevalonate + 2 NAD(+) in the intracellular. (R)-Mevalonate:NAD+ oxidoreductase (CoA-acetylating) (EC 1.1.1.88), encoded by hmgA. KEGG R02081.
- Dimethylallyl diphosphate <-> Isopentenyl diphosphate in the intracellular. Isopentenyl-diphosphate delta3-delta2-isomerase (EC 5.3.3.2), encoded by fni or MetaCyc_GJWR_1196_MONOMER. KEGG R01123.
- Dimethylallyl diphosphate + Isopentenyl diphosphate <-> Geranyl diphosphate + diphosphate(3-) in the intracellular. GPPSYN-RXN (EC 2.5.1.1, 2.5.1.10, 2.5.1.29), encoded by PH_RS05035. KEGG R01658.
- Geranyl diphosphate + Isopentenyl diphosphate <-> diphosphate(3-) + Farnesyl diphosphate in the intracellular. Geranyl-diphosphate:isopentenyl-diphosphate geranyltrans-transferase (EC 2.5.1.1, 2.5.1.10, 2.5.1.29), encoded by PH_RS05035. KEGG R02003.
- Farnesyl diphosphate + Isopentenyl diphosphate <-> diphosphate(3-) + Geranylgeranyl diphosphate in the intracellular. trans,trans-Farnesyl-diphosphate:isopentenyl-diphosphate farnesyltranstransferase (EC 2.5.1.29), encoded by PH_RS05035 or MetaCyc_GJWR_1065_MONOMER. KEGG R02061.
- H(+) + Geranylgeranyl diphosphate + 7 Isopentenyl diphosphate <-> 7 diphosphate(3-) + tritrans,heptacis-undecaprenyl diphosphate in the intracellular. geranylgeranyl-diphosphate:isopentenyl-diphosphate cistransferase (adding 7 isopentenyl units) (EC 2.5.1.89), encoded by uppS. KEGG R09730.

Genes: PH_RS03165, PH_RS03170, PH_RS07680, MetaCyc_GJWR_1626_MONOMER, hmgA, MetaCyc_GJWR_1802_MONOMER, fni, MetaCyc_GJWR_1196_MONOMER, PH_RS05035, MetaCyc_GJWR_1065_MONOMER, uppS

Subsystem: Terpenoid backbone biosynthesis